4 hydroxyphenylacetate catabolism in an organism or community that the file does not name
Subsystem of 1350_or_mb1_mdr_rdr_dp_mb2_lib_bz_fix (JorgeAEP/JorgeEspejel_MasterThesis), a genome-scale metabolic model of an organism or community that the file does not name. It holds 7 reactions and 5 genes.
The model file names no subsystems; reactions are grouped by the subsystem or pathway that their identifiers have in BiGG, VMH, KEGG or MetaCyc, so a group may be only a fragment of its pathway.

- 4-Hydroxyphenylacetate + H+ + NADH + O2 → 3-4-Dihydroxyphenylacetate + H2O + NAD+ in the cytosol. 4 hydroxyphenylacetate 3 monooxygenase nadh (EC 1.14.14.9), encoded by PHODBB_01825. MetaNetX MNXR95019.
- 3-4-Dihydroxyphenylacetate + O2 → 2-Hydroxy-5-carboxymethylmuconate-Semialdehyde + H+ in the cytosol. 3 4 dihydroxyphenylacetate 2 3 dioxygenase (EC 1.13.11.15), no gene assigned. Rhea 15633, 15634; KEGG R03303; MetaNetX MNXR94835.
- 2-Hydroxy-5-carboxymethylmuconate-Semialdehyde + H2O + NAD+ → 5-Carboxymethyl-2-hydroxymuconate + 2 H+ + NADH in the cytosol. 4 carboxy 2 hydroxymuconate 6 semialdehyde dehydrogenase (EC 1.1.1.312, 1.2.1.60), encoded by PHODBB_01245. Rhea 15681, 15682; KEGG R04418; MetaNetX MNXR94997.
- 5-Carboxymethyl-2-hydroxymuconate → 5-Carboxy-2-oxohept-3-enedioate in the cytosol. 5 carboxymethyl 2 hydroxymuconate delta isomerase (EC 5.3.3.10), no gene assigned. KEGG R04379; MetaNetX MNXR142618.
- 5-Carboxy-2-oxohept-3-enedioate + H+ → 2-Hydroxyhepta-2-4-dienedioate + CO2 in the cytosol. 5 carboxy 2 oxohept 3 enedioate decarboxylation, encoded by PHODBB_00732. MetaNetX MNXR142617.
- 2-Hydroxyhepta-2-4-dienedioate + H2O → 4-Hydroxy-2-ketopimelate in the cytosol. 2hh24dd hydratase, encoded by PHODBB_01247. MetaNetX MNXR94799.
- 4-Hydroxy-2-ketopimelate → Pyruvate + Succinic semialdehyde in the cytosol. 4h2kpi Lyase (EC 4.1.2.52), encoded by PHODBB_01248. Rhea 25788, 25789; KEGG R01645; MetaNetX MNXR95000.

Genes: PHODBB_01247, PHODBB_01248, PHODBB_01245, PHODBB_01825, PHODBB_00732